Path2Models BMID000000140565: Ascorbate and aldarate metabolism
Organism: Yersinia enterocolitica subsp. palearctica serotype O:9 / biotype 3 (strain 105.5R(r))
4 reactions and 6 genes.
The model assigns no subsystems; reactions are grouped by the KEGG pathway of their KEGG reaction, so a group may be only a fragment of its pathway. Arrows are two-way because the pipeline did not curate directions.

1. ATP:3-dehydro-L-gulonate 6-phosphotransferase, EC 2.7.1.53
   H(+) + 3-dehydro-L-gulonate 6-phosphate + ADP <=> ATP + 3-dehydro-L-gulonate  (intracellular)
   Genes: YE105_C1655

2. L-ribulose-5-phosphate 4-epimerase, EC 5.1.3.4
   D-xylulose 5-phosphate(2-) <=> L-ribulose 5-phosphate(2-)  (intracellular)
   Genes: YE105_C2231

3. UDP-glucose:NAD+ 6-oxidoreductase, EC 1.1.1.22
   H2O + UDP-D-glucose(2-) + 2 NAD(+) <=> 3 H(+) + 2 NADH(2-) + UDP-alpha-D-glucuronate(3-)  (intracellular)
   Genes: YE105_C2285

4. R07671, EC 2.7.1.69
   ascorbate + Protein N(pi)-phospho-L-histidine <=> Protein histidine + L-ascorbate-6-phosphate  (intracellular)
   Genes: YE105_C2778 or YE105_C2779 or YE105_C2780